One subsystem of iUMNK88_1353 (pascalaldo/bigg_models_data), a genome-scale metabolic model of an organism or community that the file does not name: 248 reactions and 26 genes (part 2 of 2).
The model file names no subsystems; reactions are grouped by the subsystem or pathway that their identifiers have in BiGG, VMH, KEGG or MetaCyc, so a group may be only a fragment of its pathway.

125. 2-acyl-glycerophospho-glycerol acyltransferase (n-C18:1)
   2-Acyl-sn-glycero-3-phosphoglycerol (n-C18:1) + ATP + octadecenoate (n-C18:1) → AMP + Phosphatidylglycerol (dioctadec-11-enoyl, n-C18:1) + Diphosphate  (cytosol)
   Genes: UMNK88_3521

126. apolipoprotein N-acyltransferase (phosphatidylethanolamine, periplasm)
   applipoprotein + phosphatidylethanolamine (dihexadecanoyl, n-C16:0) → 2-Acyl-sn-glycero-3-phosphoethanolamine (n-C16:0) + lipoprotein  (periplasm)
   Genes: UMNK88_695 and UMNK88_2140

127. aldose reductase (acetol)
   Acetol + H+ + NADH → (R)-Propane-1,2-diol + NAD+  (cytosol)
   Genes: UMNK88_4784

128. Glycerophosphodiester phosphodiesterase (Glycerophosphocholine), EC 3.1.4.2, 3.1.4.46
   sn-Glycero-3-phosphocholine + H2O → Choline + Glycerol 3-phosphate + H+  (cytosol)
   Genes: UMNK88_4216

129. Glycerophosphodiester phosphodiesterase (Glycerophosphocholine), EC 3.1.4.2, 3.1.4.46
   sn-Glycero-3-phosphocholine + H2O → Choline + Glycerol 3-phosphate + H+  (periplasm)
   Genes: UMNK88_2788

130. Glycerophosphodiester phosphodiesterase (Glycerophosphoserine), EC 3.1.4.46
   Glycerophosphoserine + H2O → Glycerol 3-phosphate + H+ + L-Serine  (cytosol)
   Genes: UMNK88_4216

131. Glycerophosphodiester phosphodiesterase (Glycerophosphoserine), EC 3.1.4.46
   Glycerophosphoserine + H2O → Glycerol 3-phosphate + H+ + L-Serine  (periplasm)
   Genes: UMNK88_2788

132. Glycerophosphodiester phosphodiesterase (Glycerophosphoinositol), EC 3.1.4.44
   sn-Glycero-3-phospho-1-inositol + H2O → Glycerol 3-phosphate + H+ + myo-Inositol  (cytosol)
   Genes: UMNK88_4216

133. Glycerophosphodiester phosphodiesterase (Glycerophosphoinositol), EC 3.1.4.44
   sn-Glycero-3-phospho-1-inositol + H2O → Glycerol 3-phosphate + H+ + myo-Inositol  (periplasm)
   Genes: UMNK88_2788

134. Lysophospholipase L2 (2-acylglycerophosphotidate, n-C12:0), EC 3.1.1.5
   2-dodecanoyl-sn-glycerol 3-phosphate + H2O → Dodecanoate (n-C12:0) + Glycerol 3-phosphate + 2 H+  (cytosol)
   Genes: UMNK88_4638

135. Lysophospholipase L2 (2-acylglycerophosphotidate, n-C14:0), EC 3.1.1.5
   2-tetradecanoyl-sn-glycerol 3-phosphate + H2O → Glycerol 3-phosphate + 2 H+ + tetradecanoate (n-C14:0)  (cytosol)
   Genes: UMNK88_4638

136. Lysophospholipase L2 (2-acylglycerophosphotidate, n-C14:1), EC 3.1.1.5
   2-tetradec-7-enoyl-sn-glycerol 3-phosphate + H2O → Glycerol 3-phosphate + 2 H+ + tetradecenoate (n-C14:1)  (cytosol)
   Genes: UMNK88_4638

137. Lysophospholipase L2 (2-acylglycerophosphotidate, n-C16:0), EC 3.1.1.5
   2-hexadecanoyl-sn-glycerol 3-phosphate + H2O → Glycerol 3-phosphate + 2 H+ + Hexadecanoate (n-C16:0)  (cytosol)
   Genes: UMNK88_4638

138. Lysophospholipase L2 (2-acylglycerophosphotidate, n-C16:1)
   2-hexadec-9-enoyl-sn-glycerol 3-phosphate + H2O → Glycerol 3-phosphate + 2 H+ + Hexadecenoate (n-C16:1)  (cytosol)
   Genes: UMNK88_4638

139. Lysophospholipase L2 (2-acylglycerophosphotidate, n-C18:0), EC 3.1.1.5
   2-octadecanoyl-sn-glycerol 3-phosphate + H2O → Glycerol 3-phosphate + 2 H+ + octadecanoate (n-C18:0)  (cytosol)
   Genes: UMNK88_4638

140. Lysophospholipase L2 (2-acylglycerophosphotidate, n-C18:1)
   2-octadec-11-enoyl-sn-glycerol 3-phosphate + H2O → Glycerol 3-phosphate + 2 H+ + octadecenoate (n-C18:1)  (cytosol)
   Genes: UMNK88_4638

141. Lysophospholipase L2 (2-acylglycerophosphoethanolamine, n-C12:0)
   2-Acyl-sn-glycero-3-phosphoethanolamine (n-C12:0) + H2O → Dodecanoate (n-C12:0) + sn-Glycero-3-phosphoethanolamine + H+  (cytosol)
   Genes: UMNK88_4638

142. Lysophospholipase L2 (2-acylglycerophosphoethanolamine, n-C14:0)
   2-Acyl-sn-glycero-3-phosphoethanolamine (n-C14:0) + H2O → sn-Glycero-3-phosphoethanolamine + H+ + tetradecanoate (n-C14:0)  (cytosol)
   Genes: UMNK88_4638

143. Lysophospholipase L2 (2-acylglycerophosphoethanolamine, n-C14:1)
   2-Acyl-sn-glycero-3-phosphoethanolamine (n-C14:1) + H2O → sn-Glycero-3-phosphoethanolamine + H+ + tetradecenoate (n-C14:1)  (cytosol)
   Genes: UMNK88_4638

144. Lysophospholipase L2 (2-acylglycerophosphoethanolamine, n-C16:0), EC 3.1.1.5
   2-Acyl-sn-glycero-3-phosphoethanolamine (n-C16:0) + H2O → sn-Glycero-3-phosphoethanolamine + H+ + Hexadecanoate (n-C16:0)  (cytosol)
   Genes: UMNK88_4638

145. Lysophospholipase L2 (2-acylglycerophosphoethanolamine, n-C16:1)
   2-Acyl-sn-glycero-3-phosphoethanolamine (n-C16:1) + H2O → sn-Glycero-3-phosphoethanolamine + H+ + Hexadecenoate (n-C16:1)  (cytosol)
   Genes: UMNK88_4638

146. Lysophospholipase L2 (2-acylglycerophosphoethanolamine, n-C18:0), EC 3.1.1.5
   2-Acyl-sn-glycero-3-phosphoethanolamine (n-C18:0) + H2O → sn-Glycero-3-phosphoethanolamine + H+ + octadecanoate (n-C18:0)  (cytosol)
   Genes: UMNK88_4638

147. Lysophospholipase L2 (2-acylglycerophosphoethanolamine, n-C18:1)
   2-Acyl-sn-glycero-3-phosphoethanolamine (n-C18:1) + H2O → sn-Glycero-3-phosphoethanolamine + H+ + octadecenoate (n-C18:1)  (cytosol)
   Genes: UMNK88_4638

148. Lysophospholipase L2 (2-acylglycerophosphoglycerol, n-C12:0)
   2-Acyl-sn-glycero-3-phosphoglycerol (n-C12:0) + H2O → Dodecanoate (n-C12:0) + Glycerophosphoglycerol + H+  (cytosol)
   Genes: UMNK88_4638

149. Lysophospholipase L2 (2-acylglycerophosphoglycerol, n-C14:0)
   2-Acyl-sn-glycero-3-phosphoglycerol (n-C14:0) + H2O → Glycerophosphoglycerol + H+ + tetradecanoate (n-C14:0)  (cytosol)
   Genes: UMNK88_4638

150. Lysophospholipase L2 (2-acylglycerophosphoglycerol, n-C14:1)
   2-Acyl-sn-glycero-3-phosphoglycerol (n-C14:1) + H2O → Glycerophosphoglycerol + H+ + tetradecenoate (n-C14:1)  (cytosol)
   Genes: UMNK88_4638

151. Lysophospholipase L2 (2-acylglycerophosphoglycerol, n-C16:0)
   2-Acyl-sn-glycero-3-phosphoglycerol (n-C16:0) + H2O → Glycerophosphoglycerol + H+ + Hexadecanoate (n-C16:0)  (cytosol)
   Genes: UMNK88_4638

152. Lysophospholipase L2 (2-acylglycerophosphoglycerol, n-C16:1)
   2-Acyl-sn-glycero-3-phosphoglycerol (n-C16:1) + H2O → Glycerophosphoglycerol + H+ + Hexadecenoate (n-C16:1)  (cytosol)
   Genes: UMNK88_4638

153. Lysophospholipase L2 (2-acylglycerophosphoglycerol, n-C18:0)
   2-Acyl-sn-glycero-3-phosphoglycerol (n-C18:0) + H2O → Glycerophosphoglycerol + H+ + octadecanoate (n-C18:0)  (cytosol)
   Genes: UMNK88_4638

154. Lysophospholipase L2 (2-acylglycerophosphoglycerol, n-C18:1)
   2-Acyl-sn-glycero-3-phosphoglycerol (n-C18:1) + H2O → Glycerophosphoglycerol + H+ + octadecenoate (n-C18:1)  (cytosol)
   Genes: UMNK88_4638

155. phosphatidylglycerol phosphate phosphatase (periplasm, n-C14:0), EC 3.1.3.27
   H2O + Phosphatidylglycerophosphate (didodecanoyl, n-C12:0) → Phosphatidylglycerol (didodecanoyl, n-C12:0) + Phosphate  (periplasm)
   Genes: UMNK88_468 or UMNK88_1609

156. cardiolipin synthase (periplasmic, n-C12:0)
   2 Phosphatidylglycerol (didodecanoyl, n-C12:0) ⇌ cardiolipin (tetradodecanoyl, n-C12:0) + Glycerol  (periplasm)
   Genes: UMNK88_829 or UMNK88_1569

157. cardiolipin hydrolase (periplasm, n-C12:0)
   cardiolipin (tetradodecanoyl, n-C12:0) + H2O → H+ + 1,2-didodecanoyl-sn-glycerol 3-phosphate + Phosphatidylglycerol (didodecanoyl, n-C12:0)  (periplasm)

158. Phosphatidate phosphatase (periplasmic, n-C12:0)
   H2O + 1,2-didodecanoyl-sn-glycerol 3-phosphate → 1,2-Diacyl-sn-glycerol (didodecanoyl, n-C12:0) + Phosphate  (periplasm)
   Genes: UMNK88_1609

159. Phospholipase A1 (phosphatidate, n-C12:0) (periplasm), EC 3.1.1.32
   H2O + 1,2-didodecanoyl-sn-glycerol 3-phosphate → 2-dodecanoyl-sn-glycerol 3-phosphate + Dodecanoate (n-C12:0)  (periplasm)
   Genes: UMNK88_4634

160. Phospholipase A2 (phosphatidate, n-C12:0) (periplasm), EC 3.1.1.4
   H2O + 1,2-didodecanoyl-sn-glycerol 3-phosphate → 1-dodecanoyl-sn-glycerol 3-phosphate + Dodecanoate (n-C12:0) + H+  (periplasm)
   Genes: UMNK88_4634

161. Lysophospholipase L1 (2-acylglycerophosphotidate, n-C12:0) (periplasm), EC 3.1.1.5
   1-dodecanoyl-sn-glycerol 3-phosphate + H2O → Dodecanoate (n-C12:0) + Glycerol 3-phosphate + H+  (periplasm)
   Genes: UMNK88_547

162. Phospholipase A1 (phosphatidylglycerol, n-C12:0) (periplasm)
   H2O + Phosphatidylglycerol (didodecanoyl, n-C12:0) → 2-Acyl-sn-glycero-3-phosphoglycerol (n-C12:0) + Dodecanoate (n-C12:0) + H+  (periplasm)
   Genes: UMNK88_4634

163. Phospholipase A2 (phosphatidylglycerol, n-C12:0) (periplasm)
   H2O + Phosphatidylglycerol (didodecanoyl, n-C12:0) → 1-Acyl-sn-glycero-3-phosphoglycerol (n-C12:0) + Dodecanoate (n-C12:0) + H+  (periplasm)
   Genes: UMNK88_4634

164. Lysophospholipase L1 (2-acylglycerophosphoglycerol, n-C12:0) (periplasm)
   1-Acyl-sn-glycero-3-phosphoglycerol (n-C12:0) + H2O → Dodecanoate (n-C12:0) + Glycerophosphoglycerol + H+  (periplasm)
   Genes: UMNK88_547

165. Glycerophosphodiester phosphodiesterase (Glycerophosphoglycerol), EC 3.1.4.46
   Glycerophosphoglycerol + H2O → Glycerol 3-phosphate + Glycerol + H+  (periplasm)
   Genes: UMNK88_2788

166. cardiolipin synthase (periplasmic, n-C14:0)
   2 Phosphatidylglycerol (ditetradecanoyl, n-C14:0) ⇌ cardiolipin (tetratetradecanoyl, n-C14:0) + Glycerol  (periplasm)
   Genes: UMNK88_1569 or UMNK88_829

167. cardiolipin hydrolase (periplasm, n-C14:0)
   cardiolipin (tetratetradecanoyl, n-C14:0) + H2O → H+ + 1,2-ditetradecanoyl-sn-glycerol 3-phosphate + Phosphatidylglycerol (ditetradecanoyl, n-C14:0)  (periplasm)

168. Phosphatidate phosphatase (periplasmic, n-C14:0)
   H2O + 1,2-ditetradecanoyl-sn-glycerol 3-phosphate → 1,2-Diacyl-sn-glycerol (ditetradecanoyl, n-C14:0) + Phosphate  (periplasm)
   Genes: UMNK88_1609

169. Phospholipase A1 (phosphatidate, n-C14:0) (periplasm), EC 3.1.1.32
   H2O + 1,2-ditetradecanoyl-sn-glycerol 3-phosphate → 2-tetradecanoyl-sn-glycerol 3-phosphate + tetradecanoate (n-C14:0)  (periplasm)
   Genes: UMNK88_4634

170. Phospholipase A2 (phosphatidate, n-C14:0) (periplasm), EC 3.1.1.4
   H2O + 1,2-ditetradecanoyl-sn-glycerol 3-phosphate → 1-tetradecanoyl-sn-glycerol 3-phosphate + H+ + tetradecanoate (n-C14:0)  (periplasm)
   Genes: UMNK88_4634

171. Lysophospholipase L1 (2-acylglycerophosphotidate, n-C14:0) (periplasm), EC 3.1.1.5
   1-tetradecanoyl-sn-glycerol 3-phosphate + H2O → Glycerol 3-phosphate + H+ + tetradecanoate (n-C14:0)  (periplasm)
   Genes: UMNK88_547

172. Phospholipase A1 (phosphatidylglycerol, n-C14:0) (periplasm)
   H2O + Phosphatidylglycerol (ditetradecanoyl, n-C14:0) → 2-Acyl-sn-glycero-3-phosphoglycerol (n-C14:0) + H+ + tetradecanoate (n-C14:0)  (periplasm)
   Genes: UMNK88_4634

173. Phospholipase A2 (phosphatidylglycerol, n-C14:0) (periplasm)
   H2O + Phosphatidylglycerol (ditetradecanoyl, n-C14:0) → 1-Acyl-sn-glycero-3-phosphoglycerol (n-C14:0) + H+ + tetradecanoate (n-C14:0)  (periplasm)
   Genes: UMNK88_4634

174. Lysophospholipase L1 (2-acylglycerophosphoglycerol, n-C14:0) (periplasm)
   1-Acyl-sn-glycero-3-phosphoglycerol (n-C14:0) + H2O → Glycerophosphoglycerol + H+ + tetradecanoate (n-C14:0)  (periplasm)
   Genes: UMNK88_547

175. cardiolipin synthase (periplasmic, n-C14:1)
   2 Phosphatidylglycerol (ditetradec-7-enoyl, n-C14:1) ⇌ cardiolipin (tetratetradec-7-enoyl, n-C14:1) + Glycerol  (periplasm)
   Genes: UMNK88_829 or UMNK88_1569

176. cardiolipin hydrolase (periplasm, n-C14:1)
   cardiolipin (tetratetradec-7-enoyl, n-C14:1) + H2O → H+ + 1,2-ditetradec-7-enoyl-sn-glycerol 3-phosphate + Phosphatidylglycerol (ditetradec-7-enoyl, n-C14:1)  (periplasm)

177. Phosphatidate phosphatase (periplasmic, n-C14:1)
   H2O + 1,2-ditetradec-7-enoyl-sn-glycerol 3-phosphate → 1,2-Diacyl-sn-glycerol (ditetradec-7-enoyl, n-C14:1) + Phosphate  (periplasm)
   Genes: UMNK88_1609

178. Phospholipase A1 (phosphatidate, n-C14:1) (periplasm), EC 3.1.1.32
   H2O + 1,2-ditetradec-7-enoyl-sn-glycerol 3-phosphate → 2-tetradec-7-enoyl-sn-glycerol 3-phosphate + tetradecenoate (n-C14:1)  (periplasm)
   Genes: UMNK88_4634

179. Phospholipase A2 (phosphatidate, n-C14:1) (periplasm), EC 3.1.1.4
   H2O + 1,2-ditetradec-7-enoyl-sn-glycerol 3-phosphate → 1-tetradec-7-enoyl-sn-glycerol 3-phosphate + H+ + tetradecenoate (n-C14:1)  (periplasm)
   Genes: UMNK88_4634

180. Lysophospholipase L1 (2-acylglycerophosphotidate, n-C14:1) (periplasm), EC 3.1.1.5
   1-tetradec-7-enoyl-sn-glycerol 3-phosphate + H2O → Glycerol 3-phosphate + H+ + tetradecenoate (n-C14:1)  (periplasm)
   Genes: UMNK88_547

181. Phospholipase A1 (phosphatidylglycerol, n-C14:1) (periplasm)
   H2O + Phosphatidylglycerol (ditetradec-7-enoyl, n-C14:1) → 2-Acyl-sn-glycero-3-phosphoglycerol (n-C14:1) + H+ + tetradecenoate (n-C14:1)  (periplasm)
   Genes: UMNK88_4634

182. Phospholipase A2 (phosphatidylglycerol, n-C14:1) (periplasm)
   H2O + Phosphatidylglycerol (ditetradec-7-enoyl, n-C14:1) → 1-Acyl-sn-glycero-3-phosphoglycerol (n-C14:1) + H+ + tetradecenoate (n-C14:1)  (periplasm)
   Genes: UMNK88_4634

183. Lysophospholipase L1 (2-acylglycerophosphoglycerol, n-C14:1) (periplasm)
   1-Acyl-sn-glycero-3-phosphoglycerol (n-C14:1) + H2O → Glycerophosphoglycerol + H+ + tetradecenoate (n-C14:1)  (periplasm)
   Genes: UMNK88_547

184. cardiolipin synthase (periplasmic, n-C16:0)
   2 Phosphatidylglycerol (dihexadecanoyl, n-C16:0) ⇌ cardiolipin (tetrahexadecanoyl, n-C16:0) + Glycerol  (periplasm)
   Genes: UMNK88_829 or UMNK88_1569

185. cardiolipin hydrolase (periplasm, n-C16:0)
   cardiolipin (tetrahexadecanoyl, n-C16:0) + H2O → H+ + 1,2-dihexadecanoyl-sn-glycerol 3-phosphate + Phosphatidylglycerol (dihexadecanoyl, n-C16:0)  (periplasm)

186. Phosphatidate phosphatase (periplasmic, n-C16:0), EC 3.1.3.4
   H2O + 1,2-dihexadecanoyl-sn-glycerol 3-phosphate → 1,2-Diacyl-sn-glycerol (dihexadecanoyl, n-C16:0) + Phosphate  (periplasm)
   Genes: UMNK88_1609

187. Phospholipase A1 (phosphatidate, n-C16:0) (periplasm), EC 3.1.1.32
   H2O + 1,2-dihexadecanoyl-sn-glycerol 3-phosphate → 2-hexadecanoyl-sn-glycerol 3-phosphate + Hexadecanoate (n-C16:0)  (periplasm)
   Genes: UMNK88_4634

188. Phospholipase A2 (phosphatidate, n-C16:0) (periplasm), EC 3.1.1.4
   H2O + 1,2-dihexadecanoyl-sn-glycerol 3-phosphate → 1-hexadecanoyl-sn-glycerol 3-phosphate + H+ + Hexadecanoate (n-C16:0)  (periplasm)
   Genes: UMNK88_4634

189. Lysophospholipase L1 (2-acylglycerophosphotidate, n-C16:0) (periplasm), EC 3.1.1.5
   1-hexadecanoyl-sn-glycerol 3-phosphate + H2O → Glycerol 3-phosphate + H+ + Hexadecanoate (n-C16:0)  (periplasm)
   Genes: UMNK88_547

190. apolipoprotein N-acyltransferase (phosphatidylglycerol, periplasm)
   applipoprotein + Phosphatidylglycerol (dihexadecanoyl, n-C16:0) → 2-Acyl-sn-glycero-3-phosphoglycerol (n-C16:0) + lipoprotein  (periplasm)
   Genes: UMNK88_695 and UMNK88_2140

191. Phospholipase A1 (phosphatidylglycerol, n-C16:0) (periplasm)
   H2O + Phosphatidylglycerol (dihexadecanoyl, n-C16:0) → 2-Acyl-sn-glycero-3-phosphoglycerol (n-C16:0) + H+ + Hexadecanoate (n-C16:0)  (periplasm)
   Genes: UMNK88_4634

192. Phospholipase A2 (phosphatidylglycerol, n-C16:0) (periplasm)
   H2O + Phosphatidylglycerol (dihexadecanoyl, n-C16:0) → 1-Acyl-sn-glycero-3-phosphoglycerol (n-C16:0) + H+ + Hexadecanoate (n-C16:0)  (periplasm)
   Genes: UMNK88_4634

193. Lysophospholipase L1 (2-acylglycerophosphoglycerol, n-C16:0) (periplasm)
   1-Acyl-sn-glycero-3-phosphoglycerol (n-C16:0) + H2O → Glycerophosphoglycerol + H+ + Hexadecanoate (n-C16:0)  (periplasm)
   Genes: UMNK88_547

194. cardiolipin synthase (periplasmic, n-C16:1)
   2 Phosphatidylglycerol (dihexadec-9-enoyl, n-C16:1) ⇌ cardiolipin (tetrahexadec-9-enoyl, n-C16:1) + Glycerol  (periplasm)
   Genes: UMNK88_1569 or UMNK88_829

195. cardiolipin hydrolase (periplasm, n-C16:1)
   cardiolipin (tetrahexadec-9-enoyl, n-C16:1) + H2O → H+ + 1,2-dihexadec-9-enoyl-sn-glycerol 3-phosphate + Phosphatidylglycerol (dihexadec-9-enoyl, n-C16:1)  (periplasm)

196. Phosphatidate phosphatase (periplasmic, n-C16:1)
   H2O + 1,2-dihexadec-9-enoyl-sn-glycerol 3-phosphate → 1,2-Diacyl-sn-glycerol (dihexadec-9-enoyl, n-C16:1) + Phosphate  (periplasm)
   Genes: UMNK88_1609

197. Phospholipase A1 (phosphatidate, n-C16:1) (periplasm)
   H2O + 1,2-dihexadec-9-enoyl-sn-glycerol 3-phosphate → 2-hexadec-9-enoyl-sn-glycerol 3-phosphate + Hexadecenoate (n-C16:1)  (periplasm)
   Genes: UMNK88_4634

198. Phospholipase A2 (phosphatidate, n-C16:1) (periplasm)
   H2O + 1,2-dihexadec-9-enoyl-sn-glycerol 3-phosphate → 1-hexadec-9-enoyl-sn-glycerol 3-phosphate + H+ + Hexadecenoate (n-C16:1)  (periplasm)
   Genes: UMNK88_4634

199. Lysophospholipase L1 (2-acylglycerophosphotidate, n-C16:1) (periplasm)
   1-hexadec-9-enoyl-sn-glycerol 3-phosphate + H2O → Glycerol 3-phosphate + H+ + Hexadecenoate (n-C16:1)  (periplasm)
   Genes: UMNK88_547

200. Phospholipase A1 (phosphatidylglycerol, n-C16:1) (periplasm)
   H2O + Phosphatidylglycerol (dihexadec-9-enoyl, n-C16:1) → 2-Acyl-sn-glycero-3-phosphoglycerol (n-C16:1) + H+ + Hexadecenoate (n-C16:1)  (periplasm)
   Genes: UMNK88_4634

201. Phospholipase A2 (phosphatidylglycerol, n-C16:1) (periplasm)
   H2O + Phosphatidylglycerol (dihexadec-9-enoyl, n-C16:1) → 1-Acyl-sn-glycero-3-phosphoglycerol (n-C16:1) + H+ + Hexadecenoate (n-C16:1)  (periplasm)
   Genes: UMNK88_4634

202. Lysophospholipase L1 (2-acylglycerophosphoglycerol, n-C16:1) (periplasm)
   1-Acyl-sn-glycero-3-phosphoglycerol (n-C16:1) + H2O → Glycerophosphoglycerol + H+ + Hexadecenoate (n-C16:1)  (periplasm)
   Genes: UMNK88_547

203. cardiolipin synthase (periplasmic, n-C18:0)
   2 Phosphatidylglycerol (dioctadecanoyl, n-C18:0) ⇌ cardiolipin (tetraoctadecanoyl, n-C18:0) + Glycerol  (periplasm)
   Genes: UMNK88_829 or UMNK88_1569

204. cardiolipin hydrolase (periplasm, n-C18:0)
   cardiolipin (tetraoctadecanoyl, n-C18:0) + H2O → H+ + 1,2-dioctadecanoyl-sn-glycerol 3-phosphate + Phosphatidylglycerol (dioctadecanoyl, n-C18:0)  (periplasm)

205. Phosphatidate phosphatase (periplasmic, n-C18:0)
   H2O + 1,2-dioctadecanoyl-sn-glycerol 3-phosphate → 1,2-Diacyl-sn-glycerol (dioctadecanoyl, n-C18:0) + Phosphate  (periplasm)
   Genes: UMNK88_1609

206. Phospholipase A1 (phosphatidate, n-C18:0) (periplasm), EC 3.1.1.32
   H2O + 1,2-dioctadecanoyl-sn-glycerol 3-phosphate → 2-octadecanoyl-sn-glycerol 3-phosphate + octadecanoate (n-C18:0)  (periplasm)
   Genes: UMNK88_4634

207. Phospholipase A2 (phosphatidate, n-C18:0) (periplasm), EC 3.1.1.4
   H2O + 1,2-dioctadecanoyl-sn-glycerol 3-phosphate → 1-octadecanoyl-sn-glycerol 3-phosphate + H+ + octadecanoate (n-C18:0)  (periplasm)
   Genes: UMNK88_4634

208. Lysophospholipase L1 (2-acylglycerophosphotidate, n-C18:0) (periplasm), EC 3.1.1.5
   1-octadecanoyl-sn-glycerol 3-phosphate + H2O → Glycerol 3-phosphate + H+ + octadecanoate (n-C18:0)  (periplasm)
   Genes: UMNK88_547

209. Phospholipase A1 (phosphatidylglycerol, n-C18:0) (periplasm)
   H2O + Phosphatidylglycerol (dioctadecanoyl, n-C18:0) → 2-Acyl-sn-glycero-3-phosphoglycerol (n-C18:0) + H+ + octadecanoate (n-C18:0)  (periplasm)
   Genes: UMNK88_4634

210. Phospholipase A2 (phosphatidylglycerol, n-C18:0) (periplasm)
   H2O + Phosphatidylglycerol (dioctadecanoyl, n-C18:0) → 1-Acyl-sn-glycero-3-phosphoglycerol (n-C18:0) + H+ + octadecanoate (n-C18:0)  (periplasm)
   Genes: UMNK88_4634

211. Lysophospholipase L1 (2-acylglycerophosphoglycerol, n-C18:0) (periplasm)
   1-Acyl-sn-glycero-3-phosphoglycerol (n-C18:0) + H2O → Glycerophosphoglycerol + H+ + octadecanoate (n-C18:0)  (periplasm)
   Genes: UMNK88_547

212. cardiolipin synthase (periplasmic, n-C18:1)
   2 Phosphatidylglycerol (dioctadec-11-enoyl, n-C18:1) ⇌ cardiolipin (tetraoctadec-11-enoyl, n-C18:1) + Glycerol  (periplasm)
   Genes: UMNK88_829 or UMNK88_1569

213. cardiolipin hydrolase (periplasm, n-C18:1)
   cardiolipin (tetraoctadec-11-enoyl, n-C18:1) + H2O → H+ + 1,2-dioctadec-11-enoyl-sn-glycerol 3-phosphate + Phosphatidylglycerol (dioctadec-11-enoyl, n-C18:1)  (periplasm)

214. Phosphatidate phosphatase (periplasmic, n-C18:1)
   H2O + 1,2-dioctadec-11-enoyl-sn-glycerol 3-phosphate → 1,2-Diacyl-sn-glycerol (dioctadec-11-enoyl, n-C18:1) + Phosphate  (periplasm)
   Genes: UMNK88_1609

215. Phospholipase A1 (phosphatidate, n-C18:1) (periplasm)
   H2O + 1,2-dioctadec-11-enoyl-sn-glycerol 3-phosphate → 2-octadec-11-enoyl-sn-glycerol 3-phosphate + octadecenoate (n-C18:1)  (periplasm)
   Genes: UMNK88_4634

216. Phospholipase A2 (phosphatidate, n-C18:1) (periplasm)
   H2O + 1,2-dioctadec-11-enoyl-sn-glycerol 3-phosphate → 1-octadec-11-enoyl-sn-glycerol 3-phosphate + H+ + octadecenoate (n-C18:1)  (periplasm)
   Genes: UMNK88_4634

217. Lysophospholipase L1 (2-acylglycerophosphotidate, n-C18:1) (periplasm)
   1-octadec-11-enoyl-sn-glycerol 3-phosphate + H2O → Glycerol 3-phosphate + H+ + octadecenoate (n-C18:1)  (periplasm)
   Genes: UMNK88_547

218. Phospholipase A1 (phosphatidylglycerol, n-C18:1) (periplasm)
   H2O + Phosphatidylglycerol (dioctadec-11-enoyl, n-C18:1) → 2-Acyl-sn-glycero-3-phosphoglycerol (n-C18:1) + H+ + octadecenoate (n-C18:1)  (periplasm)
   Genes: UMNK88_4634

219. Phospholipase A2 (phosphatidylglycerol, n-C18:1) (periplasm)
   H2O + Phosphatidylglycerol (dioctadec-11-enoyl, n-C18:1) → 1-Acyl-sn-glycero-3-phosphoglycerol (n-C18:1) + H+ + octadecenoate (n-C18:1)  (periplasm)
   Genes: UMNK88_4634

220. Lysophospholipase L1 (2-acylglycerophosphoglycerol, n-C18:1) (periplasm)
   1-Acyl-sn-glycero-3-phosphoglycerol (n-C18:1) + H2O → Glycerophosphoglycerol + H+ + octadecenoate (n-C18:1)  (periplasm)
   Genes: UMNK88_547

221. phosphatidylglycerol phosphate phosphatase (periplasm, n-C14:0)
   H2O + Phosphatidylglycerophosphate (ditetradecanoyl, n-C14:0) → Phosphatidylglycerol (ditetradecanoyl, n-C14:0) + Phosphate  (periplasm)
   Genes: UMNK88_468 or UMNK88_1609

222. phosphatidylglycerol phosphate phosphatase (periplasm, n-C14:1)
   H2O + Phosphatidylglycerophosphate (ditetradec-7-enoyl, n-C14:1) → Phosphatidylglycerol (ditetradec-7-enoyl, n-C14:1) + Phosphate  (periplasm)
   Genes: UMNK88_468 or UMNK88_1609

223. phosphatidylglycerol phosphate phosphatase (periplasm, n-C16:0), EC 3.1.3.27
   H2O + Phosphatidylglycerophosphate (dihexadecanoyl, n-C16:0) → Phosphatidylglycerol (dihexadecanoyl, n-C16:0) + Phosphate  (periplasm)
   Genes: UMNK88_468 or UMNK88_1609

224. phosphatidylglycerol phosphate phosphatase (periplasm, n-C16:1), EC 3.1.3.27
   H2O + Phosphatidylglycerophosphate (dihexadec-9-enoyl, n-C16:1) → Phosphatidylglycerol (dihexadec-9-enoyl, n-C16:1) + Phosphate  (periplasm)
   Genes: UMNK88_468 or UMNK88_1609

225. phosphatidylglycerol phosphate phosphatase (periplasm, n-C18:0), EC 3.1.3.27
   H2O + Phosphatidylglycerophosphate (dioctadecanoyl, n-C18:0) → Phosphatidylglycerol (dioctadecanoyl, n-C18:0) + Phosphate  (periplasm)
   Genes: UMNK88_468 or UMNK88_1609

226. phosphatidylglycerol phosphate phosphatase (periplasm, n-C18:1), EC 3.1.3.27
   H2O + Phosphatidylglycerophosphate (dioctadec-11-enoyl, n-C18:1) → Phosphatidylglycerol (dioctadec-11-enoyl, n-C18:1) + Phosphate  (periplasm)
   Genes: UMNK88_468 or UMNK88_1609

227. Phospholipase A1 (phosphatidylethanolamine, n-C12:0) (periplasm)
   H2O + phosphatidylethanolamine (didodecanoyl, n-C12:0) → 2-Acyl-sn-glycero-3-phosphoethanolamine (n-C12:0) + Dodecanoate (n-C12:0) + H+  (periplasm)
   Genes: UMNK88_4634

228. Phospholipase A1 (phosphatidylethanolamine, n-C14:0) (periplasm)
   H2O + phosphatidylethanolamine (ditetradecanoyl, n-C14:0) → 2-Acyl-sn-glycero-3-phosphoethanolamine (n-C14:0) + H+ + tetradecanoate (n-C14:0)  (periplasm)
   Genes: UMNK88_4634

229. Phospholipase A1 (phosphatidylethanolamine, n-C14:1) (periplasm)
   H2O + phosphatidylethanolamine (ditetradec-7-enoyl, n-C14:1) → 2-Acyl-sn-glycero-3-phosphoethanolamine (n-C14:1) + H+ + tetradecenoate (n-C14:1)  (periplasm)
   Genes: UMNK88_4634

230. Phospholipase A1 (phosphatidylethanolamine, n-C16:0) (periplasm), EC 3.1.1.32
   H2O + phosphatidylethanolamine (dihexadecanoyl, n-C16:0) → 2-Acyl-sn-glycero-3-phosphoethanolamine (n-C16:0) + H+ + Hexadecanoate (n-C16:0)  (periplasm)
   Genes: UMNK88_4634

231. Phospholipase A1 (phosphatidylethanolamine, n-C16:1) (periplasm)
   H2O + phosphatidylethanolamine (dihexadec-9enoyl, n-C16:1) → 2-Acyl-sn-glycero-3-phosphoethanolamine (n-C16:1) + H+ + Hexadecenoate (n-C16:1)  (periplasm)
   Genes: UMNK88_4634

232. Phospholipase A1 (phosphatidylethanolamine, n-C18:0) (periplasm), EC 3.1.1.32
   H2O + phosphatidylethanolamine (dioctadecanoyl, n-C18:0) → 2-Acyl-sn-glycero-3-phosphoethanolamine (n-C18:0) + H+ + octadecanoate (n-C18:0)  (periplasm)
   Genes: UMNK88_4634

233. Phospholipase A1 (phosphatidylethanolamine, n-C18:1) (periplasm)
   H2O + phosphatidylethanolamine (dioctadec-11-enoyl, n-C18:1) → 2-Acyl-sn-glycero-3-phosphoethanolamine (n-C18:1) + H+ + octadecenoate (n-C18:1)  (periplasm)
   Genes: UMNK88_4634

234. Phospholipase A2 (phosphatidylethanolamine, n-C12:0) (periplasm)
   H2O + phosphatidylethanolamine (didodecanoyl, n-C12:0) → 1-Acyl-sn-glycero-3-phosphoethanolamine (n-C12:0) + Dodecanoate (n-C12:0) + H+  (periplasm)
   Genes: UMNK88_4634

235. Lysophospholipase L1 (2-acylglycerophosphoethanolamine, n-C12:0) (periplasm)
   1-Acyl-sn-glycero-3-phosphoethanolamine (n-C12:0) + H2O → Dodecanoate (n-C12:0) + sn-Glycero-3-phosphoethanolamine + H+  (periplasm)
   Genes: UMNK88_547

236. Glycerophosphodiester phosphodiesterase (Glycerophosphoethanolamine), EC 3.1.4.2, 3.1.4.46
   sn-Glycero-3-phosphoethanolamine + H2O → Ethanolamine + Glycerol 3-phosphate + H+  (periplasm)
   Genes: UMNK88_2788

237. Phospholipase A2 (phosphatidylethanolamine, n-C14:0) (periplasm)
   H2O + phosphatidylethanolamine (ditetradecanoyl, n-C14:0) → 1-Acyl-sn-glycero-3-phosphoethanolamine (n-C14:0) + H+ + tetradecanoate (n-C14:0)  (periplasm)
   Genes: UMNK88_4634

238. Lysophospholipase L1 (2-acylglycerophosphoethanolamine, n-C14:0) (periplasm)
   1-Acyl-sn-glycero-3-phosphoethanolamine (n-C14:0) + H2O → sn-Glycero-3-phosphoethanolamine + H+ + tetradecanoate (n-C14:0)  (periplasm)
   Genes: UMNK88_547

239. Phospholipase A2 (phosphatidylethanolamine, n-C14:1) (periplasm)
   H2O + phosphatidylethanolamine (ditetradec-7-enoyl, n-C14:1) → 1-Acyl-sn-glycero-3-phosphoethanolamine (n-C14:1) + H+ + tetradecenoate (n-C14:1)  (periplasm)
   Genes: UMNK88_4634

240. Lysophospholipase L1 (2-acylglycerophosphoethanolamine, n-C14:1) (periplasm)
   1-Acyl-sn-glycero-3-phosphoethanolamine (n-C14:1) + H2O → sn-Glycero-3-phosphoethanolamine + H+ + tetradecenoate (n-C14:1)  (periplasm)
   Genes: UMNK88_547

241. Phospholipase A2 (phosphatidylethanolamine, n-C16:0) (periplasm)
   H2O + phosphatidylethanolamine (dihexadecanoyl, n-C16:0) → 1-Acyl-sn-glycero-3-phosphoethanolamine (n-C16:0) + H+ + Hexadecanoate (n-C16:0)  (periplasm)
   Genes: UMNK88_4634

242. Lysophospholipase L1 (2-acylglycerophosphoethanolamine, n-C16:0) (periplasm)
   1-Acyl-sn-glycero-3-phosphoethanolamine (n-C16:0) + H2O → sn-Glycero-3-phosphoethanolamine + H+ + Hexadecanoate (n-C16:0)  (periplasm)
   Genes: UMNK88_547

243. Phospholipase A2 (phosphatidylethanolamine, n-C16:1) (periplasm)
   H2O + phosphatidylethanolamine (dihexadec-9enoyl, n-C16:1) → 1-Acyl-sn-glycero-3-phosphoethanolamine (n-C16:1) + H+ + Hexadecenoate (n-C16:1)  (periplasm)
   Genes: UMNK88_4634

244. Lysophospholipase L1 (2-acylglycerophosphoethanolamine, n-C16:1) (periplasm)
   1-Acyl-sn-glycero-3-phosphoethanolamine (n-C16:1) + H2O → sn-Glycero-3-phosphoethanolamine + H+ + Hexadecenoate (n-C16:1)  (periplasm)
   Genes: UMNK88_547

245. Phospholipase A2 (phosphatidylethanolamine, n-C18:0) (periplasm)
   H2O + phosphatidylethanolamine (dioctadecanoyl, n-C18:0) → 1-Acyl-sn-glycero-3-phosphoethanolamine (n-C18:0) + H+ + octadecanoate (n-C18:0)  (periplasm)
   Genes: UMNK88_4634

246. Lysophospholipase L1 (2-acylglycerophosphoethanolamine, n-C18:0) (periplasm)
   1-Acyl-sn-glycero-3-phosphoethanolamine (n-C18:0) + H2O → sn-Glycero-3-phosphoethanolamine + H+ + octadecanoate (n-C18:0)  (periplasm)
   Genes: UMNK88_547

247. Phospholipase A2 (phosphatidylethanolamine, n-C18:1) (periplasm)
   H2O + phosphatidylethanolamine (dioctadec-11-enoyl, n-C18:1) → 1-Acyl-sn-glycero-3-phosphoethanolamine (n-C18:1) + H+ + octadecenoate (n-C18:1)  (periplasm)
   Genes: UMNK88_4634

248. Lysophospholipase L1 (2-acylglycerophosphoethanolamine, n-C18:1) (periplasm)
   1-Acyl-sn-glycero-3-phosphoethanolamine (n-C18:1) + H2O → sn-Glycero-3-phosphoethanolamine + H+ + octadecenoate (n-C18:1)  (periplasm)
   Genes: UMNK88_547

Subsystem: Glycerophospholipid metabolism